Reactions with no subsystem in an organism or community that the file does not name (part 54 of 106)
Subsystem of modelKMX_Amylase (edkerk/pcSecYeastSpecies), a genome-scale metabolic model of an organism or community that the file does not name. It holds 17128 reactions and 738 genes.

12069. r_KLMA_10705_subunit_degradation
   287 ATP + 287 H2O + KLMA 10705 subunit -> 287 H+ + 287 ADP + 287 phosphate + 12 L-glycine + 23 L-serine + 13 L-glutamate + 12 L-glutamine + 14 L-aspartate + 12 L-alanine + 11 L-asparagine + L-arginine + 9 L-threonine + L-cysteine + L-tryptophan + 2 L-methionine + 20 L-leucine + 20 L-valine + 18 L-isoleucine + 18 L-lysine + 11 L-proline + 5 L-histidine + 10 L-phenylalanine + 9 L-tyrosine  (cytoplasm)

12070. KLMA_10707 signal peptide recognition
   KLMA 10707 peptide -> KLMA 10707 translocate 1  (cytoplasm)

12071. KLMA_10707 signal peptide recognition
   KLMA 10707 translocate 1 -> KLMA 10707 translocate 2  (cytoplasm)

12072. Biding of KLMA_10707-SRPC-SRC to the translocator SEC61C SRCPC and SRC dissociation
   2 H2O + 2 GTP + KLMA 10707 translocate 2 -> H+ + 2 phosphate + 2 GDP + KLMA 10707 translocate 3  (cytoplasm)

12073. Biding of KLMA_10707-SRPC-SRC to the translocator SEC61C alternative SRCPC and SRC dissociation
   2 H2O + 2 GTP + KLMA 10707 translocate 2 -> H+ + 2 phosphate + 2 GDP + KLMA 10707 translocate 3  (cytoplasm)

12074. KLMA_10710 signal peptide recognition
   KLMA 10710 peptide -> KLMA 10710 translocate 1  (cytoplasm)

12075. KLMA_10710 signal peptide recognition
   KLMA 10710 translocate 1 -> KLMA 10710 translocate 2  (cytoplasm)

12076. Biding of KLMA_10710-SRPC-SRC to the translocator SEC61C SRCPC and SRC dissociation
   2 H2O + 2 GTP + KLMA 10710 translocate 2 -> H+ + 2 phosphate + 2 GDP + KLMA 10710 translocate 3  (cytoplasm)

12077. Biding of KLMA_10710-SRPC-SRC to the translocator SEC61C alternative SRCPC and SRC dissociation
   2 H2O + 2 GTP + KLMA 10710 translocate 2 -> H+ + 2 phosphate + 2 GDP + KLMA 10710 translocate 3  (cytoplasm)

12078. KLMA_10714 folding into c
   KLMA 10714 peptide -> KLMA 10714 folding  (cytoplasm)

12079. KLMA_10714 Misfolding
   KLMA 10714 folding -> KLMA 10714 misfolding  (cytoplasm)

12080. KLMA_10714 Misfolding
   KLMA 10714 misfolding -> KLMA 10714 subunit  (cytoplasm)

12081. r_KLMA_10714_subunit_degradation
   412 ATP + 412 H2O + KLMA 10714 subunit -> 412 H+ + 412 ADP + 412 phosphate + 19 L-glycine + 21 L-serine + 22 L-glutamate + 11 L-glutamine + 21 L-aspartate + 13 L-alanine + 16 L-asparagine + 14 L-arginine + 13 L-threonine + 8 L-cysteine + 3 L-tryptophan + 12 L-methionine + 28 L-leucine + 27 L-valine + 20 L-isoleucine + 15 L-lysine + 13 L-proline + 10 L-histidine + 13 L-phenylalanine + 19 L-tyrosine  (cytoplasm)

12082. KLMA_10717 signal peptide recognition
   KLMA 10717 peptide -> KLMA 10717 translocate 1  (cytoplasm)

12083. KLMA_10717 signal peptide recognition
   KLMA 10717 translocate 1 -> KLMA 10717 translocate 2  (cytoplasm)

12084. Biding of KLMA_10717-SRPC-SRC to the translocator SEC61C SRCPC and SRC dissociation
   2 H2O + 2 GTP + KLMA 10717 translocate 2 -> H+ + 2 phosphate + 2 GDP + KLMA 10717 translocate 3  (cytoplasm)

12085. Biding of KLMA_10717-SRPC-SRC to the translocator SEC61C alternative SRCPC and SRC dissociation
   2 H2O + 2 GTP + KLMA 10717 translocate 2 -> H+ + 2 phosphate + 2 GDP + KLMA 10717 translocate 3  (cytoplasm)

12086. KLMA_10731 folding into c
   KLMA 10731 peptide -> KLMA 10731 folding  (cytoplasm)

12087. KLMA_10731 Misfolding
   KLMA 10731 folding -> KLMA 10731 misfolding  (cytoplasm)

12088. KLMA_10731 Misfolding
   KLMA 10731 misfolding -> KLMA 10731 subunit  (cytoplasm)

12089. r_KLMA_10731_subunit_degradation
   347 ATP + 347 H2O + KLMA 10731 subunit -> 347 H+ + 347 ADP + 347 phosphate + 28 L-glycine + 15 L-serine + 21 L-glutamate + 6 L-glutamine + 17 L-aspartate + 24 L-alanine + 6 L-asparagine + 16 L-arginine + 13 L-threonine + 2 L-cysteine + 3 L-tryptophan + 6 L-methionine + 27 L-leucine + 21 L-valine + 15 L-isoleucine + 20 L-lysine + 6 L-proline + 5 L-histidine + 8 L-phenylalanine + 9 L-tyrosine  (cytoplasm)

12090. KLMA_10735 folding into c
   KLMA 10735 peptide -> KLMA 10735 folding  (cytoplasm)

12091. KLMA_10735 Misfolding
   KLMA 10735 folding -> KLMA 10735 misfolding  (cytoplasm)

12092. KLMA_10735 Misfolding
   KLMA 10735 misfolding -> KLMA 10735 subunit  (cytoplasm)

12093. r_KLMA_10735_subunit_degradation
   282 ATP + 282 H2O + KLMA 10735 subunit -> 282 H+ + 282 ADP + 282 phosphate + 17 L-glycine + 11 L-serine + 13 L-glutamate + 7 L-glutamine + 16 L-aspartate + 10 L-alanine + 5 L-asparagine + 14 L-arginine + 12 L-threonine + 5 L-cysteine + 6 L-methionine + 25 L-leucine + 13 L-valine + 19 L-isoleucine + 13 L-lysine + 10 L-proline + 3 L-histidine + 11 L-phenylalanine + 8 L-tyrosine  (cytoplasm)

12094. KLMA_10739 signal peptide recognition
   KLMA 10739 peptide -> KLMA 10739 translocate 1  (cytoplasm)

12095. KLMA_10739 signal peptide recognition
   KLMA 10739 translocate 1 -> KLMA 10739 translocate 2  (cytoplasm)

12096. Biding of KLMA_10739-SRPC-SRC to the translocator SEC61C SRCPC and SRC dissociation
   2 H2O + 2 GTP + KLMA 10739 translocate 2 -> H+ + 2 phosphate + 2 GDP + KLMA 10739 translocate 3  (cytoplasm)

12097. Biding of KLMA_10739-SRPC-SRC to the translocator SEC61C alternative SRCPC and SRC dissociation
   2 H2O + 2 GTP + KLMA 10739 translocate 2 -> H+ + 2 phosphate + 2 GDP + KLMA 10739 translocate 3  (cytoplasm)

12098. KLMA_10742 folding into c
   KLMA 10742 peptide -> KLMA 10742 folding  (cytoplasm)

12099. KLMA_10742 Misfolding
   KLMA 10742 folding -> KLMA 10742 misfolding  (cytoplasm)

12100. KLMA_10742 Misfolding
   KLMA 10742 misfolding -> KLMA 10742 subunit  (cytoplasm)

12101. r_KLMA_10742_subunit_degradation
   659 ATP + 659 H2O + KLMA 10742 subunit -> 659 H+ + 659 ADP + 659 phosphate + 43 L-glycine + 33 L-serine + 38 L-glutamate + 14 L-glutamine + 23 L-aspartate + 49 L-alanine + 28 L-asparagine + 17 L-arginine + 31 L-threonine + 3 L-cysteine + 4 L-tryptophan + 7 L-methionine + 37 L-leucine + 39 L-valine + 42 L-isoleucine + 37 L-lysine + 21 L-proline + 3 L-histidine + 22 L-phenylalanine + 17 L-tyrosine  (cytoplasm)

12102. KLMA_10747 folding into c
   KLMA 10747 peptide -> KLMA 10747 folding  (cytoplasm)

12103. KLMA_10747 Misfolding
   KLMA 10747 folding -> KLMA 10747 misfolding  (cytoplasm)

12104. KLMA_10747 Misfolding
   KLMA 10747 misfolding -> KLMA 10747 subunit  (cytoplasm)

12105. r_KLMA_10747_subunit_degradation
   461 ATP + 461 H2O + KLMA 10747 subunit -> 461 H+ + 461 ADP + 461 phosphate + 16 L-glycine + 25 L-serine + 33 L-glutamate + 13 L-glutamine + 19 L-aspartate + 23 L-alanine + 18 L-asparagine + 11 L-arginine + 15 L-threonine + 10 L-cysteine + 4 L-tryptophan + 5 L-methionine + 44 L-leucine + 23 L-valine + 16 L-isoleucine + 26 L-lysine + 16 L-proline + 8 L-histidine + 16 L-phenylalanine + 15 L-tyrosine  (cytoplasm)

12106. KLMA_10752 folding into c
   KLMA 10752 peptide -> KLMA 10752 folding  (cytoplasm)

12107. KLMA_10752 Misfolding
   KLMA 10752 folding -> KLMA 10752 misfolding  (cytoplasm)

12108. KLMA_10752 Misfolding
   KLMA 10752 misfolding -> KLMA 10752 subunit  (cytoplasm)

12109. r_KLMA_10752_subunit_degradation
   404 ATP + 404 H2O + KLMA 10752 subunit -> 404 H+ + 404 ADP + 404 phosphate + 15 L-glycine + 23 L-serine + 21 L-glutamate + 12 L-glutamine + 24 L-aspartate + 22 L-alanine + 14 L-asparagine + 11 L-arginine + 14 L-threonine + 2 L-cysteine + 2 L-tryptophan + 6 L-methionine + 39 L-leucine + 15 L-valine + 27 L-isoleucine + 24 L-lysine + 10 L-proline + 6 L-histidine + 12 L-phenylalanine + 13 L-tyrosine  (cytoplasm)

12110. KLMA_10762 signal peptide recognition
   KLMA 10762 peptide -> KLMA 10762 translocate 1  (cytoplasm)

12111. KLMA_10762 signal peptide recognition
   KLMA 10762 translocate 1 -> KLMA 10762 translocate 2  (cytoplasm)

12112. Biding of KLMA_10762-SRPC-SRC to the translocator SEC61C SRCPC and SRC dissociation
   2 H2O + 2 GTP + KLMA 10762 translocate 2 -> H+ + 2 phosphate + 2 GDP + KLMA 10762 translocate 3  (cytoplasm)

12113. Biding of KLMA_10762-SRPC-SRC to the translocator SEC61C alternative SRCPC and SRC dissociation
   2 H2O + 2 GTP + KLMA 10762 translocate 2 -> H+ + 2 phosphate + 2 GDP + KLMA 10762 translocate 3  (cytoplasm)

12114. KLMA_10763 folding into c
   KLMA 10763 peptide -> KLMA 10763 folding  (cytoplasm)

12115. KLMA_10763 Misfolding
   KLMA 10763 folding -> KLMA 10763 misfolding  (cytoplasm)

12116. KLMA_10763 Misfolding
   KLMA 10763 misfolding -> KLMA 10763 subunit  (cytoplasm)

12117. r_KLMA_10763_subunit_degradation
   721 ATP + 721 H2O + KLMA 10763 subunit -> 721 H+ + 721 ADP + 721 phosphate + 39 L-glycine + 43 L-serine + 39 L-glutamate + 15 L-glutamine + 27 L-aspartate + 47 L-alanine + 34 L-asparagine + 10 L-arginine + 39 L-threonine + 9 L-tryptophan + 11 L-methionine + 48 L-leucine + 35 L-valine + 32 L-isoleucine + 43 L-lysine + 15 L-proline + 19 L-histidine + 37 L-phenylalanine + 14 L-tyrosine  (cytoplasm)

12118. KLMA_10771 folding into c
   KLMA 10771 peptide -> KLMA 10771 folding  (cytoplasm)

12119. KLMA_10771 Misfolding
   KLMA 10771 folding -> KLMA 10771 misfolding  (cytoplasm)

12120. KLMA_10771 Misfolding
   KLMA 10771 misfolding -> KLMA 10771 subunit  (cytoplasm)

12121. r_KLMA_10771_subunit_degradation
   510 ATP + 510 H2O + KLMA 10771 subunit -> 510 H+ + 510 ADP + 510 phosphate + 25 L-glycine + 31 L-serine + 25 L-glutamate + 8 L-glutamine + 28 L-aspartate + 29 L-alanine + 23 L-asparagine + 18 L-arginine + 17 L-threonine + 8 L-cysteine + L-tryptophan + 7 L-methionine + 31 L-leucine + 35 L-valine + 33 L-isoleucine + 27 L-lysine + 10 L-proline + 11 L-histidine + 16 L-phenylalanine + 11 L-tyrosine  (cytoplasm)

12122. KLMA_10781 folding into c
   KLMA 10781 peptide -> KLMA 10781 folding  (cytoplasm)

12123. KLMA_10781 Misfolding
   KLMA 10781 folding -> KLMA 10781 misfolding  (cytoplasm)

12124. KLMA_10781 Misfolding
   KLMA 10781 misfolding -> KLMA 10781 subunit  (cytoplasm)

12125. r_KLMA_10781_subunit_degradation
   501 ATP + 501 H2O + KLMA 10781 subunit -> 501 H+ + 501 ADP + 501 phosphate + 18 L-glycine + 30 L-serine + 26 L-glutamate + 13 L-glutamine + 21 L-aspartate + 28 L-alanine + 22 L-asparagine + 16 L-arginine + 21 L-threonine + 8 L-cysteine + 5 L-tryptophan + 9 L-methionine + 41 L-leucine + 20 L-valine + 34 L-isoleucine + 20 L-lysine + 14 L-proline + 12 L-histidine + 17 L-phenylalanine + 12 L-tyrosine  (cytoplasm)

12126. KLMA_10782 signal peptide recognition
   KLMA 10782 peptide -> KLMA 10782 translocate 1  (cytoplasm)

12127. KLMA_10782 signal peptide recognition
   KLMA 10782 translocate 1 -> KLMA 10782 translocate 2  (cytoplasm)

12128. Biding of KLMA_10782-SRPC-SRC to the translocator SEC61C SRCPC and SRC dissociation
   2 H2O + 2 GTP + KLMA 10782 translocate 2 -> H+ + 2 phosphate + 2 GDP + KLMA 10782 translocate 3  (cytoplasm)

12129. Biding of KLMA_10782-SRPC-SRC to the translocator SEC61C alternative SRCPC and SRC dissociation
   2 H2O + 2 GTP + KLMA 10782 translocate 2 -> H+ + 2 phosphate + 2 GDP + KLMA 10782 translocate 3  (cytoplasm)

12130. KLMA_10783 folding into c
   KLMA 10783 peptide -> KLMA 10783 folding  (cytoplasm)

12131. KLMA_10783 Misfolding
   KLMA 10783 folding -> KLMA 10783 misfolding  (cytoplasm)

12132. KLMA_10783 Misfolding
   KLMA 10783 misfolding -> KLMA 10783 subunit  (cytoplasm)

12133. r_KLMA_10783_subunit_degradation
   364 ATP + 364 H2O + KLMA 10783 subunit -> 364 H+ + 364 ADP + 364 phosphate + 22 L-glycine + 18 L-serine + 16 L-glutamate + 10 L-glutamine + 10 L-aspartate + 28 L-alanine + 14 L-asparagine + 4 L-arginine + 19 L-threonine + 4 L-cysteine + 5 L-tryptophan + 7 L-methionine + 15 L-leucine + 32 L-valine + 13 L-isoleucine + 21 L-lysine + 13 L-proline + 5 L-histidine + 12 L-phenylalanine + 13 L-tyrosine  (cytoplasm)

12134. KLMA_10787_Post_translation_PSTA_sec_RAC_complex
   KLMA 10787 peptide -> KLMA 10787 translocate 1  (cytoplasm)

12135. KLMA_10787_Post_translation_PSTA_sec_Ssa1_Ydj1_Snl1_complex
   ATP + H2O + KLMA 10787 translocate 1 -> H+ + ADP + phosphate + KLMA 10787 translocate 2  (cytoplasm)

12136. KLMA_10787_Post_translation_PSTA_sec_SEC61SEC63C_complex
   KLMA 10787 translocate 2 -> KLMA 10787 translocate 3  (cytoplasm)

12137. KLMA_10788 signal peptide recognition
   KLMA 10788 peptide -> KLMA 10788 translocate 1  (cytoplasm)

12138. KLMA_10788 signal peptide recognition
   KLMA 10788 translocate 1 -> KLMA 10788 translocate 2  (cytoplasm)

12139. Biding of KLMA_10788-SRPC-SRC to the translocator SEC61C SRCPC and SRC dissociation
   2 H2O + 2 GTP + KLMA 10788 translocate 2 -> H+ + 2 phosphate + 2 GDP + KLMA 10788 translocate 3  (cytoplasm)

12140. Biding of KLMA_10788-SRPC-SRC to the translocator SEC61C alternative SRCPC and SRC dissociation
   2 H2O + 2 GTP + KLMA 10788 translocate 2 -> H+ + 2 phosphate + 2 GDP + KLMA 10788 translocate 3  (cytoplasm)

12141. KLMA_10789_Post_translation_PSTA_sec_RAC_complex
   KLMA 10789 peptide -> KLMA 10789 translocate 1  (cytoplasm)

12142. KLMA_10789_Post_translation_PSTA_sec_Ssa1_Ydj1_Snl1_complex
   ATP + H2O + KLMA 10789 translocate 1 -> H+ + ADP + phosphate + KLMA 10789 translocate 2  (cytoplasm)

12143. KLMA_10789_Post_translation_PSTA_sec_SEC61SEC63C_complex
   KLMA 10789 translocate 2 -> KLMA 10789 translocate 3  (cytoplasm)

12144. KLMA_10811 signal peptide recognition
   KLMA 10811 peptide -> KLMA 10811 translocate 1  (cytoplasm)

12145. KLMA_10811 signal peptide recognition
   KLMA 10811 translocate 1 -> KLMA 10811 translocate 2  (cytoplasm)

12146. Biding of KLMA_10811-SRPC-SRC to the translocator SEC61C SRCPC and SRC dissociation
   2 H2O + 2 GTP + KLMA 10811 translocate 2 -> H+ + 2 phosphate + 2 GDP + KLMA 10811 translocate 3  (cytoplasm)

12147. Biding of KLMA_10811-SRPC-SRC to the translocator SEC61C alternative SRCPC and SRC dissociation
   2 H2O + 2 GTP + KLMA 10811 translocate 2 -> H+ + 2 phosphate + 2 GDP + KLMA 10811 translocate 3  (cytoplasm)

12148. KLMA_10818 folding into c
   KLMA 10818 peptide -> KLMA 10818 folding  (cytoplasm)

12149. KLMA_10818 Misfolding
   KLMA 10818 folding -> KLMA 10818 misfolding  (cytoplasm)

12150. KLMA_10818 Misfolding
   KLMA 10818 misfolding -> KLMA 10818 subunit  (cytoplasm)

12151. r_KLMA_10818_subunit_degradation
   273 ATP + 273 H2O + KLMA 10818 subunit -> 273 H+ + 273 ADP + 273 phosphate + 8 L-glycine + 13 L-serine + 16 L-glutamate + 14 L-glutamine + 8 L-aspartate + 9 L-alanine + 15 L-asparagine + 6 L-arginine + 9 L-threonine + 4 L-cysteine + L-tryptophan + 6 L-methionine + 20 L-leucine + 13 L-valine + 15 L-isoleucine + 14 L-lysine + 14 L-proline + 5 L-histidine + 15 L-phenylalanine + 6 L-tyrosine  (cytoplasm)

12152. KLMA_10819 folding into c
   KLMA 10819 peptide -> KLMA 10819 folding  (cytoplasm)

12153. KLMA_10819 Misfolding
   KLMA 10819 folding -> KLMA 10819 misfolding  (cytoplasm)

12154. KLMA_10819 Misfolding
   KLMA 10819 misfolding -> KLMA 10819 subunit  (cytoplasm)

12155. r_KLMA_10819_subunit_degradation
   574 ATP + 574 H2O + KLMA 10819 subunit -> 574 H+ + 574 ADP + 574 phosphate + 28 L-glycine + 34 L-serine + 33 L-glutamate + 16 L-glutamine + 22 L-aspartate + 31 L-alanine + 20 L-asparagine + 14 L-arginine + 20 L-threonine + 7 L-cysteine + 8 L-tryptophan + 9 L-methionine + 41 L-leucine + 30 L-valine + 34 L-isoleucine + 30 L-lysine + 11 L-proline + 14 L-histidine + 21 L-phenylalanine + 20 L-tyrosine  (cytoplasm)

12156. KLMA_10831 signal peptide recognition
   KLMA 10831 peptide -> KLMA 10831 translocate 1  (cytoplasm)

12157. KLMA_10831 signal peptide recognition
   KLMA 10831 translocate 1 -> KLMA 10831 translocate 2  (cytoplasm)

12158. Biding of KLMA_10831-SRPC-SRC to the translocator SEC61C SRCPC and SRC dissociation
   2 H2O + 2 GTP + KLMA 10831 translocate 2 -> H+ + 2 phosphate + 2 GDP + KLMA 10831 translocate 3  (cytoplasm)

12159. Biding of KLMA_10831-SRPC-SRC to the translocator SEC61C alternative SRCPC and SRC dissociation
   2 H2O + 2 GTP + KLMA 10831 translocate 2 -> H+ + 2 phosphate + 2 GDP + KLMA 10831 translocate 3  (cytoplasm)

12160. KLMA_10832 folding into c
   KLMA 10832 peptide -> KLMA 10832 folding  (cytoplasm)

12161. KLMA_10832 Misfolding
   KLMA 10832 folding -> KLMA 10832 misfolding  (cytoplasm)

12162. KLMA_10832 Misfolding
   KLMA 10832 misfolding -> KLMA 10832 subunit  (cytoplasm)

12163. r_KLMA_10832_subunit_degradation
   409 ATP + 409 H2O + KLMA 10832 subunit -> 409 H+ + 409 ADP + 409 phosphate + 27 L-glycine + 22 L-serine + 20 L-glutamate + 11 L-glutamine + 15 L-aspartate + 20 L-alanine + 17 L-asparagine + 10 L-arginine + 15 L-threonine + 4 L-cysteine + 10 L-methionine + 28 L-leucine + 20 L-valine + 22 L-isoleucine + 23 L-lysine + 17 L-proline + 4 L-histidine + 19 L-phenylalanine + 12 L-tyrosine  (cytoplasm)

12164. KLMA_10834 signal peptide recognition
   KLMA 10834 peptide -> KLMA 10834 translocate 1  (cytoplasm)

12165. KLMA_10834 signal peptide recognition
   KLMA 10834 translocate 1 -> KLMA 10834 translocate 2  (cytoplasm)

12166. Biding of KLMA_10834-SRPC-SRC to the translocator SEC61C SRCPC and SRC dissociation
   2 H2O + 2 GTP + KLMA 10834 translocate 2 -> H+ + 2 phosphate + 2 GDP + KLMA 10834 translocate 3  (cytoplasm)

12167. Biding of KLMA_10834-SRPC-SRC to the translocator SEC61C alternative SRCPC and SRC dissociation
   2 H2O + 2 GTP + KLMA 10834 translocate 2 -> H+ + 2 phosphate + 2 GDP + KLMA 10834 translocate 3  (cytoplasm)

12168. KLMA_10836_Post_translation_PSTA_sec_RAC_complex
   KLMA 10836 peptide -> KLMA 10836 translocate 1  (cytoplasm)

12169. KLMA_10836_Post_translation_PSTA_sec_Ssa1_Ydj1_Snl1_complex
   ATP + H2O + KLMA 10836 translocate 1 -> H+ + ADP + phosphate + KLMA 10836 translocate 2  (cytoplasm)

12170. KLMA_10836_Post_translation_PSTA_sec_SEC61SEC63C_complex
   KLMA 10836 translocate 2 -> KLMA 10836 translocate 3  (cytoplasm)

12171. KLMA_20004_Post_translation_PSTA_sec_RAC_complex
   KLMA 20004 peptide -> KLMA 20004 translocate 1  (cytoplasm)

12172. KLMA_20004_Post_translation_PSTA_sec_Ssa1_Ydj1_Snl1_complex
   ATP + H2O + KLMA 20004 translocate 1 -> H+ + ADP + phosphate + KLMA 20004 translocate 2  (cytoplasm)

12173. KLMA_20004_Post_translation_PSTA_sec_SEC61SEC63C_complex
   KLMA 20004 translocate 2 -> KLMA 20004 translocate 3  (cytoplasm)

12174. KLMA_20008 signal peptide recognition
   KLMA 20008 peptide -> KLMA 20008 translocate 1  (cytoplasm)

12175. KLMA_20008 signal peptide recognition
   KLMA 20008 translocate 1 -> KLMA 20008 translocate 2  (cytoplasm)

12176. Biding of KLMA_20008-SRPC-SRC to the translocator SEC61C SRCPC and SRC dissociation
   2 H2O + 2 GTP + KLMA 20008 translocate 2 -> H+ + 2 phosphate + 2 GDP + KLMA 20008 translocate 3  (cytoplasm)

12177. Biding of KLMA_20008-SRPC-SRC to the translocator SEC61C alternative SRCPC and SRC dissociation
   2 H2O + 2 GTP + KLMA 20008 translocate 2 -> H+ + 2 phosphate + 2 GDP + KLMA 20008 translocate 3  (cytoplasm)

12178. KLMA_20009_Post_translation_PSTA_sec_RAC_complex
   KLMA 20009 peptide -> KLMA 20009 translocate 1  (cytoplasm)

12179. KLMA_20009_Post_translation_PSTA_sec_Ssa1_Ydj1_Snl1_complex
   ATP + H2O + KLMA 20009 translocate 1 -> H+ + ADP + phosphate + KLMA 20009 translocate 2  (cytoplasm)

12180. KLMA_20009_Post_translation_PSTA_sec_SEC61SEC63C_complex
   KLMA 20009 translocate 2 -> KLMA 20009 translocate 3  (cytoplasm)

12181. KLMA_20023 folding into c
   KLMA 20023 peptide -> KLMA 20023 folding  (cytoplasm)

12182. KLMA_20023 Misfolding
   KLMA 20023 folding -> KLMA 20023 misfolding  (cytoplasm)

12183. KLMA_20023 Misfolding
   KLMA 20023 misfolding -> KLMA 20023 subunit  (cytoplasm)

12184. r_KLMA_20023_subunit_degradation
   1147 ATP + 1147 H2O + KLMA 20023 subunit -> 1147 H+ + 1147 ADP + 1147 phosphate + 48 L-glycine + 72 L-serine + 60 L-glutamate + 38 L-glutamine + 54 L-aspartate + 54 L-alanine + 43 L-asparagine + 38 L-arginine + 46 L-threonine + 11 L-cysteine + 20 L-tryptophan + 18 L-methionine + 87 L-leucine + 55 L-valine + 56 L-isoleucine + 68 L-lysine + 37 L-proline + 16 L-histidine + 31 L-phenylalanine + 32 L-tyrosine  (cytoplasm)

12185. KLMA_20033_Post_translation_PSTA_sec_RAC_complex
   KLMA 20033 peptide -> KLMA 20033 translocate 1  (cytoplasm)

12186. KLMA_20033_Post_translation_PSTA_sec_Ssa1_Ydj1_Snl1_complex
   ATP + H2O + KLMA 20033 translocate 1 -> H+ + ADP + phosphate + KLMA 20033 translocate 2  (cytoplasm)

12187. KLMA_20033_Post_translation_PSTA_sec_SEC61SEC63C_complex
   KLMA 20033 translocate 2 -> KLMA 20033 translocate 3  (cytoplasm)

12188. KLMA_20042 folding into c
   KLMA 20042 peptide -> KLMA 20042 folding  (cytoplasm)

12189. KLMA_20042 Misfolding
   KLMA 20042 folding -> KLMA 20042 misfolding  (cytoplasm)

12190. KLMA_20042 Misfolding
   KLMA 20042 misfolding -> KLMA 20042 subunit  (cytoplasm)

12191. r_KLMA_20042_subunit_degradation
   679 ATP + 679 H2O + KLMA 20042 subunit -> 679 H+ + 679 ADP + 679 phosphate + 35 L-glycine + 34 L-serine + 33 L-glutamate + 16 L-glutamine + 34 L-aspartate + 38 L-alanine + 25 L-asparagine + 27 L-arginine + 30 L-threonine + 4 L-cysteine + 5 L-tryptophan + 12 L-methionine + 44 L-leucine + 40 L-valine + 31 L-isoleucine + 29 L-lysine + 34 L-proline + 17 L-histidine + 21 L-phenylalanine + 15 L-tyrosine  (cytoplasm)

12192. KLMA_20046 folding into c
   KLMA 20046 peptide -> KLMA 20046 folding  (cytoplasm)

12193. KLMA_20046 Misfolding
   KLMA 20046 folding -> KLMA 20046 misfolding  (cytoplasm)

12194. KLMA_20046 Misfolding
   KLMA 20046 misfolding -> KLMA 20046 subunit  (cytoplasm)

12195. r_KLMA_20046_subunit_degradation
   921 ATP + 921 H2O + KLMA 20046 subunit -> 921 H+ + 921 ADP + 921 phosphate + 70 L-glycine + 47 L-serine + 48 L-glutamate + 30 L-glutamine + 37 L-aspartate + 62 L-alanine + 22 L-asparagine + 31 L-arginine + 38 L-threonine + 5 L-cysteine + 5 L-tryptophan + 12 L-methionine + 62 L-leucine + 62 L-valine + 40 L-isoleucine + 42 L-lysine + 31 L-proline + 19 L-histidine + 28 L-phenylalanine + 19 L-tyrosine  (cytoplasm)

12196. KLMA_20048_Post_translation_PSTA_sec_RAC_complex
   KLMA 20048 peptide -> KLMA 20048 translocate 1  (cytoplasm)

12197. KLMA_20048_Post_translation_PSTA_sec_Ssa1_Ydj1_Snl1_complex
   ATP + H2O + KLMA 20048 translocate 1 -> H+ + ADP + phosphate + KLMA 20048 translocate 2  (cytoplasm)

12198. KLMA_20048_Post_translation_PSTA_sec_SEC61SEC63C_complex
   KLMA 20048 translocate 2 -> KLMA 20048 translocate 3  (cytoplasm)

12199. KLMA_20050 folding into c
   KLMA 20050 peptide -> KLMA 20050 folding  (cytoplasm)

12200. KLMA_20050 Misfolding
   KLMA 20050 folding -> KLMA 20050 misfolding  (cytoplasm)

12201. KLMA_20050 Misfolding
   KLMA 20050 misfolding -> KLMA 20050 subunit  (cytoplasm)

12202. r_KLMA_20050_subunit_degradation
   447 ATP + 447 H2O + KLMA 20050 subunit -> 447 H+ + 447 ADP + 447 phosphate + 18 L-glycine + 22 L-serine + 29 L-glutamate + 18 L-glutamine + 29 L-aspartate + 17 L-alanine + 17 L-asparagine + 15 L-arginine + 10 L-threonine + 3 L-cysteine + 5 L-tryptophan + 12 L-methionine + 25 L-leucine + 11 L-valine + 21 L-isoleucine + 32 L-lysine + 12 L-proline + 14 L-histidine + 15 L-phenylalanine + 20 L-tyrosine  (cytoplasm)

12203. KLMA_20074 folding into c
   KLMA 20074 peptide -> KLMA 20074 folding  (cytoplasm)

12204. KLMA_20074 Misfolding
   KLMA 20074 folding -> KLMA 20074 misfolding  (cytoplasm)

12205. KLMA_20074 Misfolding
   KLMA 20074 misfolding -> KLMA 20074 subunit  (cytoplasm)

12206. r_KLMA_20074_subunit_degradation
   1470 ATP + 1470 H2O + KLMA 20074 subunit -> 1470 H+ + 1470 ADP + 1470 phosphate + 68 L-glycine + 134 L-serine + 82 L-glutamate + 49 L-glutamine + 55 L-aspartate + 62 L-alanine + 60 L-asparagine + 50 L-arginine + 43 L-threonine + 11 L-cysteine + 13 L-tryptophan + 25 L-methionine + 95 L-leucine + 92 L-valine + 61 L-isoleucine + 61 L-lysine + 61 L-proline + 34 L-histidine + 50 L-phenylalanine + 26 L-tyrosine  (cytoplasm)

12207. KLMA_20085 signal peptide recognition
   KLMA 20085 peptide -> KLMA 20085 translocate 1  (cytoplasm)

12208. KLMA_20085 signal peptide recognition
   KLMA 20085 translocate 1 -> KLMA 20085 translocate 2  (cytoplasm)

12209. Biding of KLMA_20085-SRPC-SRC to the translocator SEC61C SRCPC and SRC dissociation
   2 H2O + 2 GTP + KLMA 20085 translocate 2 -> H+ + 2 phosphate + 2 GDP + KLMA 20085 translocate 3  (cytoplasm)

12210. Biding of KLMA_20085-SRPC-SRC to the translocator SEC61C alternative SRCPC and SRC dissociation
   2 H2O + 2 GTP + KLMA 20085 translocate 2 -> H+ + 2 phosphate + 2 GDP + KLMA 20085 translocate 3  (cytoplasm)

12211. KLMA_20086 folding into c
   KLMA 20086 peptide -> KLMA 20086 folding  (cytoplasm)

12212. KLMA_20086 Misfolding
   KLMA 20086 folding -> KLMA 20086 misfolding  (cytoplasm)

12213. KLMA_20086 Misfolding
   KLMA 20086 misfolding -> KLMA 20086 subunit  (cytoplasm)

12214. r_KLMA_20086_subunit_degradation
   464 ATP + 464 H2O + KLMA 20086 subunit -> 464 H+ + 464 ADP + 464 phosphate + 28 L-glycine + 22 L-serine + 16 L-glutamate + 11 L-glutamine + 22 L-aspartate + 26 L-alanine + 17 L-asparagine + 17 L-arginine + 27 L-threonine + 6 L-cysteine + 2 L-tryptophan + 8 L-methionine + 43 L-leucine + 21 L-valine + 25 L-isoleucine + 12 L-lysine + 28 L-proline + 6 L-histidine + 10 L-phenylalanine + 11 L-tyrosine  (cytoplasm)

12215. KLMA_20093 signal peptide recognition
   KLMA 20093 peptide -> KLMA 20093 translocate 1  (cytoplasm)

12216. KLMA_20093 signal peptide recognition
   KLMA 20093 translocate 1 -> KLMA 20093 translocate 2  (cytoplasm)

12217. Biding of KLMA_20093-SRPC-SRC to the translocator SEC61C SRCPC and SRC dissociation
   2 H2O + 2 GTP + KLMA 20093 translocate 2 -> H+ + 2 phosphate + 2 GDP + KLMA 20093 translocate 3  (cytoplasm)

12218. Biding of KLMA_20093-SRPC-SRC to the translocator SEC61C alternative SRCPC and SRC dissociation
   2 H2O + 2 GTP + KLMA 20093 translocate 2 -> H+ + 2 phosphate + 2 GDP + KLMA 20093 translocate 3  (cytoplasm)

12219. KLMA_20098 folding into c
   KLMA 20098 peptide -> KLMA 20098 folding  (cytoplasm)

12220. KLMA_20098 Misfolding
   KLMA 20098 folding -> KLMA 20098 misfolding  (cytoplasm)

12221. KLMA_20098 Misfolding
   KLMA 20098 misfolding -> KLMA 20098 subunit  (cytoplasm)

12222. r_KLMA_20098_subunit_degradation
   338 ATP + 338 H2O + KLMA 20098 subunit -> 338 H+ + 338 ADP + 338 phosphate + 12 L-glycine + 16 L-serine + 17 L-glutamate + 9 L-glutamine + 17 L-aspartate + 32 L-alanine + 10 L-asparagine + 11 L-arginine + 10 L-threonine + 6 L-tryptophan + 4 L-methionine + 29 L-leucine + 16 L-valine + 13 L-isoleucine + 25 L-lysine + 16 L-proline + 6 L-histidine + 5 L-phenylalanine + 7 L-tyrosine  (cytoplasm)

12223. KLMA_20099_Post_translation_PSTA_sec_RAC_complex
   KLMA 20099 peptide -> KLMA 20099 translocate 1  (cytoplasm)

12224. KLMA_20099_Post_translation_PSTA_sec_Ssa1_Ydj1_Snl1_complex
   ATP + H2O + KLMA 20099 translocate 1 -> H+ + ADP + phosphate + KLMA 20099 translocate 2  (cytoplasm)

12225. KLMA_20099_Post_translation_PSTA_sec_SEC61SEC63C_complex
   KLMA 20099 translocate 2 -> KLMA 20099 translocate 3  (cytoplasm)

12226. KLMA_20110 folding into c
   KLMA 20110 peptide -> KLMA 20110 folding  (cytoplasm)

12227. KLMA_20110 Misfolding
   KLMA 20110 folding -> KLMA 20110 misfolding  (cytoplasm)

12228. KLMA_20110 Misfolding
   KLMA 20110 misfolding -> KLMA 20110 subunit  (cytoplasm)

12229. r_KLMA_20110_subunit_degradation
   1008 ATP + 1008 H2O + KLMA 20110 subunit -> 1008 H+ + 1008 ADP + 1008 phosphate + 39 L-glycine + 60 L-serine + 65 L-glutamate + 36 L-glutamine + 51 L-aspartate + 37 L-alanine + 53 L-asparagine + 42 L-arginine + 37 L-threonine + 9 L-cysteine + L-tryptophan + 14 L-methionine + 89 L-leucine + 46 L-valine + 55 L-isoleucine + 53 L-lysine + 33 L-proline + 13 L-histidine + 22 L-phenylalanine + 22 L-tyrosine  (cytoplasm)

12230. KLMA_20114 signal peptide recognition
   KLMA 20114 peptide -> KLMA 20114 translocate 1  (cytoplasm)

12231. KLMA_20114 signal peptide recognition
   KLMA 20114 translocate 1 -> KLMA 20114 translocate 2  (cytoplasm)

12232. Biding of KLMA_20114-SRPC-SRC to the translocator SEC61C SRCPC and SRC dissociation
   2 H2O + 2 GTP + KLMA 20114 translocate 2 -> H+ + 2 phosphate + 2 GDP + KLMA 20114 translocate 3  (cytoplasm)

12233. Biding of KLMA_20114-SRPC-SRC to the translocator SEC61C alternative SRCPC and SRC dissociation
   2 H2O + 2 GTP + KLMA 20114 translocate 2 -> H+ + 2 phosphate + 2 GDP + KLMA 20114 translocate 3  (cytoplasm)

12234. KLMA_20129_Post_translation_PSTA_sec_RAC_complex
   KLMA 20129 peptide -> KLMA 20129 translocate 1  (cytoplasm)

12235. KLMA_20129_Post_translation_PSTA_sec_Ssa1_Ydj1_Snl1_complex
   ATP + H2O + KLMA 20129 translocate 1 -> H+ + ADP + phosphate + KLMA 20129 translocate 2  (cytoplasm)

12236. KLMA_20129_Post_translation_PSTA_sec_SEC61SEC63C_complex
   KLMA 20129 translocate 2 -> KLMA 20129 translocate 3  (cytoplasm)

12237. KLMA_20151 signal peptide recognition
   KLMA 20151 peptide -> KLMA 20151 translocate 1  (cytoplasm)

12238. KLMA_20151 signal peptide recognition
   KLMA 20151 translocate 1 -> KLMA 20151 translocate 2  (cytoplasm)

12239. Biding of KLMA_20151-SRPC-SRC to the translocator SEC61C SRCPC and SRC dissociation
   2 H2O + 2 GTP + KLMA 20151 translocate 2 -> H+ + 2 phosphate + 2 GDP + KLMA 20151 translocate 3  (cytoplasm)

12240. Biding of KLMA_20151-SRPC-SRC to the translocator SEC61C alternative SRCPC and SRC dissociation
   2 H2O + 2 GTP + KLMA 20151 translocate 2 -> H+ + 2 phosphate + 2 GDP + KLMA 20151 translocate 3  (cytoplasm)

12241. KLMA_20153 folding into c
   KLMA 20153 peptide -> KLMA 20153 folding  (cytoplasm)

12242. KLMA_20153 Misfolding
   KLMA 20153 folding -> KLMA 20153 misfolding  (cytoplasm)

12243. KLMA_20153 Misfolding
   KLMA 20153 misfolding -> KLMA 20153 subunit  (cytoplasm)

12244. r_KLMA_20153_subunit_degradation
   556 ATP + 556 H2O + KLMA 20153 subunit -> 556 H+ + 556 ADP + 556 phosphate + 27 L-glycine + 35 L-serine + 18 L-glutamate + 20 L-glutamine + 26 L-aspartate + 21 L-alanine + 33 L-asparagine + 16 L-arginine + 18 L-threonine + 6 L-cysteine + 10 L-tryptophan + 14 L-methionine + 48 L-leucine + 34 L-valine + 21 L-isoleucine + 22 L-lysine + 21 L-proline + 7 L-histidine + 12 L-phenylalanine + 20 L-tyrosine  (cytoplasm)

12245. KLMA_20155 folding into c
   KLMA 20155 peptide -> KLMA 20155 folding  (cytoplasm)

12246. KLMA_20155 Misfolding
   KLMA 20155 folding -> KLMA 20155 misfolding  (cytoplasm)

12247. KLMA_20155 Misfolding
   KLMA 20155 misfolding -> KLMA 20155 subunit  (cytoplasm)

12248. r_KLMA_20155_subunit_degradation
   917 ATP + 917 H2O + KLMA 20155 subunit -> 917 H+ + 917 ADP + 917 phosphate + 45 L-glycine + 53 L-serine + 55 L-glutamate + 26 L-glutamine + 40 L-aspartate + 40 L-alanine + 32 L-asparagine + 36 L-arginine + 40 L-threonine + 16 L-cysteine + 3 L-tryptophan + 13 L-methionine + 79 L-leucine + 46 L-valine + 51 L-isoleucine + 42 L-lysine + 25 L-proline + 23 L-histidine + 25 L-phenylalanine + 17 L-tyrosine  (cytoplasm)

12249. KLMA_20165 folding into c
   KLMA 20165 peptide -> KLMA 20165 folding  (cytoplasm)

12250. KLMA_20165 Misfolding
   KLMA 20165 folding -> KLMA 20165 misfolding  (cytoplasm)

12251. KLMA_20165 Misfolding
   KLMA 20165 misfolding -> KLMA 20165 subunit  (cytoplasm)

12252. r_KLMA_20165_subunit_degradation
   295 ATP + 295 H2O + KLMA 20165 subunit -> 295 H+ + 295 ADP + 295 phosphate + 16 L-glycine + 12 L-serine + 15 L-glutamate + 9 L-glutamine + 18 L-aspartate + 14 L-alanine + 7 L-asparagine + 9 L-arginine + 10 L-threonine + 4 L-cysteine + 2 L-tryptophan + 9 L-methionine + 23 L-leucine + 13 L-valine + 14 L-isoleucine + 24 L-lysine + 16 L-proline + 5 L-histidine + 5 L-phenylalanine + 3 L-tyrosine  (cytoplasm)

12253. KLMA_20181 folding into c
   KLMA 20181 peptide -> KLMA 20181 folding  (cytoplasm)

12254. KLMA_20181 Misfolding
   KLMA 20181 folding -> KLMA 20181 misfolding  (cytoplasm)

12255. KLMA_20181 Misfolding
   KLMA 20181 misfolding -> KLMA 20181 subunit  (cytoplasm)

12256. r_KLMA_20181_subunit_degradation
   479 ATP + 479 H2O + KLMA 20181 subunit -> 479 H+ + 479 ADP + 479 phosphate + 30 L-glycine + 13 L-serine + 29 L-glutamate + 20 L-glutamine + 17 L-aspartate + 20 L-alanine + 14 L-asparagine + 20 L-arginine + 14 L-threonine + 8 L-cysteine + 8 L-tryptophan + 12 L-methionine + 35 L-leucine + 29 L-valine + 21 L-isoleucine + 20 L-lysine + 20 L-proline + 10 L-histidine + 20 L-phenylalanine + 10 L-tyrosine  (cytoplasm)

12257. KLMA_20193_Post_translation_PSTA_sec_RAC_complex
   KLMA 20193 peptide -> KLMA 20193 translocate 1  (cytoplasm)

12258. KLMA_20193_Post_translation_PSTA_sec_Ssa1_Ydj1_Snl1_complex
   ATP + H2O + KLMA 20193 translocate 1 -> H+ + ADP + phosphate + KLMA 20193 translocate 2  (cytoplasm)

12259. KLMA_20193_Post_translation_PSTA_sec_SEC61SEC63C_complex
   KLMA 20193 translocate 2 -> KLMA 20193 translocate 3  (cytoplasm)

12260. KLMA_20202_Post_translation_PSTA_sec_RAC_complex
   KLMA 20202 peptide -> KLMA 20202 translocate 1  (cytoplasm)

12261. KLMA_20202_Post_translation_PSTA_sec_Ssa1_Ydj1_Snl1_complex
   ATP + H2O + KLMA 20202 translocate 1 -> H+ + ADP + phosphate + KLMA 20202 translocate 2  (cytoplasm)

12262. KLMA_20202_Post_translation_PSTA_sec_SEC61SEC63C_complex
   KLMA 20202 translocate 2 -> KLMA 20202 translocate 3  (cytoplasm)

12263. KLMA_20208_Post_translation_PSTA_sec_RAC_complex
   KLMA 20208 peptide -> KLMA 20208 translocate 1  (cytoplasm)

12264. KLMA_20208_Post_translation_PSTA_sec_Ssa1_Ydj1_Snl1_complex
   ATP + H2O + KLMA 20208 translocate 1 -> H+ + ADP + phosphate + KLMA 20208 translocate 2  (cytoplasm)

12265. KLMA_20208_Post_translation_PSTA_sec_SEC61SEC63C_complex
   KLMA 20208 translocate 2 -> KLMA 20208 translocate 3  (cytoplasm)

12266. KLMA_20220 folding into c
   KLMA 20220 peptide -> KLMA 20220 folding  (cytoplasm)

12267. KLMA_20220 Misfolding
   KLMA 20220 folding -> KLMA 20220 misfolding  (cytoplasm)

12268. KLMA_20220 Misfolding
   KLMA 20220 misfolding -> KLMA 20220 subunit  (cytoplasm)

12269. r_KLMA_20220_subunit_degradation
   534 ATP + 534 H2O + KLMA 20220 subunit -> 534 H+ + 534 ADP + 534 phosphate + 49 L-glycine + 26 L-serine + 25 L-glutamate + 16 L-glutamine + 16 L-aspartate + 42 L-alanine + 17 L-asparagine + 14 L-arginine + 21 L-threonine + 6 L-cysteine + 11 L-methionine + 38 L-leucine + 34 L-valine + 26 L-isoleucine + 30 L-lysine + 15 L-proline + 5 L-histidine + 13 L-phenylalanine + 8 L-tyrosine  (cytoplasm)

12270. KLMA_20221 signal peptide recognition
   KLMA 20221 peptide -> KLMA 20221 translocate 1  (cytoplasm)

12271. KLMA_20221 signal peptide recognition
   KLMA 20221 translocate 1 -> KLMA 20221 translocate 2  (cytoplasm)

12272. Biding of KLMA_20221-SRPC-SRC to the translocator SEC61C SRCPC and SRC dissociation
   2 H2O + 2 GTP + KLMA 20221 translocate 2 -> H+ + 2 phosphate + 2 GDP + KLMA 20221 translocate 3  (cytoplasm)

12273. Biding of KLMA_20221-SRPC-SRC to the translocator SEC61C alternative SRCPC and SRC dissociation
   2 H2O + 2 GTP + KLMA 20221 translocate 2 -> H+ + 2 phosphate + 2 GDP + KLMA 20221 translocate 3  (cytoplasm)

12274. KLMA_20246 folding into c
   KLMA 20246 peptide -> KLMA 20246 folding  (cytoplasm)

12275. KLMA_20246 Misfolding
   KLMA 20246 folding -> KLMA 20246 misfolding  (cytoplasm)

12276. KLMA_20246 Misfolding
   KLMA 20246 misfolding -> KLMA 20246 subunit  (cytoplasm)

12277. r_KLMA_20246_subunit_degradation
   516 ATP + 516 H2O + KLMA 20246 subunit -> 516 H+ + 516 ADP + 516 phosphate + 19 L-glycine + 36 L-serine + 31 L-glutamate + 15 L-glutamine + 23 L-aspartate + 30 L-alanine + 17 L-asparagine + 12 L-arginine + 31 L-threonine + 4 L-cysteine + 6 L-tryptophan + 7 L-methionine + 43 L-leucine + 20 L-valine + 17 L-isoleucine + 31 L-lysine + 17 L-proline + 7 L-histidine + 20 L-phenylalanine + 12 L-tyrosine  (cytoplasm)

12278. KLMA_20256 folding into c
   KLMA 20256 peptide -> KLMA 20256 folding  (cytoplasm)

12279. KLMA_20256 Misfolding
   KLMA 20256 folding -> KLMA 20256 misfolding  (cytoplasm)

12280. KLMA_20256 Misfolding
   KLMA 20256 misfolding -> KLMA 20256 subunit  (cytoplasm)

12281. r_KLMA_20256_subunit_degradation
   1173 ATP + 1173 H2O + KLMA 20256 subunit -> 1173 H+ + 1173 ADP + 1173 phosphate + 55 L-glycine + 54 L-serine + 65 L-glutamate + 44 L-glutamine + 60 L-aspartate + 53 L-alanine + 49 L-asparagine + 44 L-arginine + 45 L-threonine + 5 L-cysteine + 17 L-tryptophan + 15 L-methionine + 80 L-leucine + 53 L-valine + 70 L-isoleucine + 59 L-lysine + 36 L-proline + 23 L-histidine + 41 L-phenylalanine + 36 L-tyrosine  (cytoplasm)

12282. KLMA_20258_Post_translation_PSTA_sec_RAC_complex
   KLMA 20258 peptide -> KLMA 20258 translocate 1  (cytoplasm)

12283. KLMA_20258_Post_translation_PSTA_sec_Ssa1_Ydj1_Snl1_complex
   ATP + H2O + KLMA 20258 translocate 1 -> H+ + ADP + phosphate + KLMA 20258 translocate 2  (cytoplasm)

12284. KLMA_20258_Post_translation_PSTA_sec_SEC61SEC63C_complex
   KLMA 20258 translocate 2 -> KLMA 20258 translocate 3  (cytoplasm)

12285. KLMA_20259 folding into c
   KLMA 20259 peptide -> KLMA 20259 folding  (cytoplasm)

12286. KLMA_20259 Misfolding
   KLMA 20259 folding -> KLMA 20259 misfolding  (cytoplasm)

12287. KLMA_20259 Misfolding
   KLMA 20259 misfolding -> KLMA 20259 subunit  (cytoplasm)

12288. r_KLMA_20259_subunit_degradation
   646 ATP + 646 H2O + KLMA 20259 subunit -> 646 H+ + 646 ADP + 646 phosphate + 37 L-glycine + 42 L-serine + 35 L-glutamate + 17 L-glutamine + 32 L-aspartate + 27 L-alanine + 13 L-asparagine + 17 L-arginine + 25 L-threonine + 5 L-cysteine + 8 L-tryptophan + 11 L-methionine + 38 L-leucine + 27 L-valine + 37 L-isoleucine + 36 L-lysine + 30 L-proline + 13 L-histidine + 28 L-phenylalanine + 20 L-tyrosine  (cytoplasm)

12289. KLMA_20262_Post_translation_PSTA_sec_RAC_complex
   KLMA 20262 peptide -> KLMA 20262 translocate 1  (cytoplasm)

12290. KLMA_20262_Post_translation_PSTA_sec_Ssa1_Ydj1_Snl1_complex
   ATP + H2O + KLMA 20262 translocate 1 -> H+ + ADP + phosphate + KLMA 20262 translocate 2  (cytoplasm)

12291. KLMA_20262_Post_translation_PSTA_sec_SEC61SEC63C_complex
   KLMA 20262 translocate 2 -> KLMA 20262 translocate 3  (cytoplasm)

12292. KLMA_20272 signal peptide recognition
   KLMA 20272 peptide -> KLMA 20272 translocate 1  (cytoplasm)

12293. KLMA_20272 signal peptide recognition
   KLMA 20272 translocate 1 -> KLMA 20272 translocate 2  (cytoplasm)

12294. Biding of KLMA_20272-SRPC-SRC to the translocator SEC61C SRCPC and SRC dissociation
   2 H2O + 2 GTP + KLMA 20272 translocate 2 -> H+ + 2 phosphate + 2 GDP + KLMA 20272 translocate 3  (cytoplasm)